# Valine, leucine and isoleucine degradation - Listeria monocytogenes SLCC2378 (serotype 4e)
KEGG pathway lmoo00280
Organism: Listeria monocytogenes SLCC2378 (serotype 4e) (Prokaryotes > Bacteria > Bacilli > Listeria)
Genes are placed on KEGG's reference pathway by orthology. The organism may not use every step.
Class: Metabolism > Amino acid metabolism

Reactions:
* L-Leucine <=> 4-Methyl-2-oxopentanoate. L-Leucine + 2-Oxoglutarate <=> 4-Methyl-2-oxopentanoate + L-Glutamate (R01090, EC 2.6.1.42). Catalysed by branched-chain amino acid aminotransferase: ilvE (LMOSLCC2378_0996).
* 4-Methyl-2-oxopentanoate + Thiamin diphosphate => 3-Methyl-1-hydroxybutyl-ThPP. 4-Methyl-2-oxopentanoate + Thiamin diphosphate <=> 3-Methyl-1-hydroxybutyl-ThPP + CO2 (R07601, EC 1.2.4.4). Catalysed by 2-oxoisovalerate dehydrogenase E1 component subunit alpha: bfmBAA (LMOSLCC2378_1385); 2-oxoisovalerate dehydrogenase E1 component subunit beta: bfmBAB (LMOSLCC2378_1386).
* 3-Methyl-1-hydroxybutyl-ThPP + Enzyme N6-(lipoyl)lysine <=> [Dihydrolipoyllysine-residue (2-methylpropanoyl)transferase] S-(3-methylbutanoyl)dihydrolipoyllysine + Thiamin diphosphate (R07602, EC 1.2.4.4). Catalysed by 2-oxoisovalerate dehydrogenase E1 component subunit alpha: bfmBAA; 2-oxoisovalerate dehydrogenase E1 component subunit beta: bfmBAB.
* [Dihydrolipoyllysine-residue (2-methylpropanoyl)transferase] S-(3-methylbutanoyl)dihydrolipoyllysine => 3-Methylbutanoyl-CoA + Enzyme N6-(dihydrolipoyl)lysine. 3-Methylbutanoyl-CoA + Enzyme N6-(dihydrolipoyl)lysine <=> CoA + [Dihydrolipoyllysine-residue (2-methylpropanoyl)transferase] S-(3-methylbutanoyl)dihydrolipoyllysine (R04097, EC 2.3.1.168). Catalysed by 2-oxoisovalerate dehydrogenase E2 component (dihydrolipoyl transacylase): bfmBB (LMOSLCC2378_1387).
* Enzyme N6-(dihydrolipoyl)lysine => Enzyme N6-(lipoyl)lysine. Enzyme N6-(dihydrolipoyl)lysine + NAD+ <=> Enzyme N6-(lipoyl)lysine + NADH + H+ (R07618, EC 1.8.1.4). Catalysed by dihydrolipoyl dehydrogenase: pdhD (LMOSLCC2378_1073), LMOSLCC2378_1384.
* 3-Methyl-2-oxobutanoic acid + Thiamin diphosphate => 2-Methyl-1-hydroxypropyl-ThPP. 3-Methyl-2-oxobutanoic acid + Thiamin diphosphate <=> 2-Methyl-1-hydroxypropyl-ThPP + CO2 (R07599, EC 1.2.4.4). Catalysed by 2-oxoisovalerate dehydrogenase E1 component subunit alpha: bfmBAA; 2-oxoisovalerate dehydrogenase E1 component subunit beta: bfmBAB.
* 2-Methyl-1-hydroxypropyl-ThPP + Enzyme N6-(lipoyl)lysine <=> [Dihydrolipoyllysine-residue (2-methylpropanoyl)transferase] S-(2-methylpropanoyl)dihydrolipoyllysine + Thiamin diphosphate (R07600, EC 1.2.4.4). Catalysed by 2-oxoisovalerate dehydrogenase E1 component subunit alpha: bfmBAA; 2-oxoisovalerate dehydrogenase E1 component subunit beta: bfmBAB.
* (S)-3-Methyl-2-oxopentanoic acid + Thiamin diphosphate => 2-Methyl-1-hydroxybutyl-ThPP. (S)-3-Methyl-2-oxopentanoic acid + Thiamin diphosphate <=> 2-Methyl-1-hydroxybutyl-ThPP + CO2 (R07603, EC 1.2.4.4). Catalysed by 2-oxoisovalerate dehydrogenase E1 component subunit alpha: bfmBAA; 2-oxoisovalerate dehydrogenase E1 component subunit beta: bfmBAB.
* Enzyme N6-(lipoyl)lysine + 2-Methyl-1-hydroxybutyl-ThPP => [Dihydrolipoyllysine-residue (2-methylpropanoyl)transferase] S-(2-methylbutanoyl)dihydrolipoyllysine + Thiamin diphosphate. 2-Methyl-1-hydroxybutyl-ThPP + Enzyme N6-(lipoyl)lysine <=> [Dihydrolipoyllysine-residue (2-methylpropanoyl)transferase] S-(2-methylbutanoyl)dihydrolipoyllysine + Thiamin diphosphate (R07604, EC 1.2.4.4). Catalysed by 2-oxoisovalerate dehydrogenase E1 component subunit alpha: bfmBAA; 2-oxoisovalerate dehydrogenase E1 component subunit beta: bfmBAB.
* [Dihydrolipoyllysine-residue (2-methylpropanoyl)transferase] S-(2-methylbutanoyl)dihydrolipoyllysine => (S)-2-Methylbutanoyl-CoA + Enzyme N6-(dihydrolipoyl)lysine. (S)-2-Methylbutanoyl-CoA + Enzyme N6-(dihydrolipoyl)lysine <=> CoA + [Dihydrolipoyllysine-residue (2-methylpropanoyl)transferase] S-(2-methylbutanoyl)dihydrolipoyllysine (R03174, EC 2.3.1.168). Catalysed by 2-oxoisovalerate dehydrogenase E2 component (dihydrolipoyl transacylase): bfmBB.
* Acetyl-CoA <=> Acetoacetyl-CoA. 2 Acetyl-CoA <=> CoA + Acetoacetyl-CoA (R00238, EC 2.3.1.9). Catalysed by acetyl-CoA C-acetyltransferase: LMOSLCC2378_1430.
* Acetyl-CoA + Acetoacetyl-CoA => (S)-3-Hydroxy-3-methylglutaryl-CoA. (S)-3-Hydroxy-3-methylglutaryl-CoA + CoA <=> Acetyl-CoA + H2O + Acetoacetyl-CoA (R01978, EC 2.3.3.10). Catalysed by hydroxymethylglutaryl-CoA synthase: mvaS (LMOSLCC2378_1431).
* [Dihydrolipoyllysine-residue (2-methylpropanoyl)transferase] S-(2-methylpropanoyl)dihydrolipoyllysine => 2-Methylpropanoyl-CoA + Enzyme N6-(dihydrolipoyl)lysine. 2-Methylpropanoyl-CoA + Enzyme N6-(dihydrolipoyl)lysine <=> CoA + [Dihydrolipoyllysine-residue (2-methylpropanoyl)transferase] S-(2-methylpropanoyl)dihydrolipoyllysine (R02662, EC 2.3.1.168). Catalysed by 2-oxoisovalerate dehydrogenase E2 component (dihydrolipoyl transacylase): bfmBB.
* (S)-3-Hydroxyisobutyrate <=> (S)-Methylmalonate semialdehyde. (S)-3-Hydroxyisobutyrate + NAD+ <=> (S)-Methylmalonate semialdehyde + NADH + H+ (R05066, EC 1.1.1.31). Catalysed by 3-hydroxyisobutyrate dehydrogenase: LMOSLCC2378_1023.
* L-Valine <=> 3-Methyl-2-oxobutanoic acid. L-Valine + 2-Oxoglutarate <=> 3-Methyl-2-oxobutanoic acid + L-Glutamate (R01214, EC 2.6.1.42). Catalysed by branched-chain amino acid aminotransferase: ilvE.
* 2-Methyl-3-oxopropanoate => Propanoyl-CoA. 2-Methyl-3-oxopropanoate + CoA + NAD+ <=> Propanoyl-CoA + CO2 + NADH + H+ (R00922, EC 1.2.1.27). Catalysed by malonate-semialdehyde dehydrogenase (acetylating) / methylmalonate-semialdehyde dehydrogenase: iolA (LMOSLCC2378_0393).
* L-Isoleucine <=> (S)-3-Methyl-2-oxopentanoic acid. L-Isoleucine + 2-Oxoglutarate <=> (S)-3-Methyl-2-oxopentanoic acid + L-Glutamate (R02199, EC 2.6.1.42). Catalysed by branched-chain amino acid aminotransferase: ilvE.
